Cardiolipin Biosynthesis CL(12:0/18:0/18:1(11Z)/24:0) (SMP0007067, PW007925)

Organism: Saccharomyces cerevisiae
Category: Metabolite Pathway / Metabolic

Description:
The biosynthesis of cardiolipin (CL) begins in the endoplasmic reticulum. Glycerone phosphate interacts with an NADPH resulting in the release of NADP and glycerol 3-phosphate. Glycerol 3-phosphate reacts with glycerol-3-phosphate O-acyltransferase resulting in the release of 1-acyl-sn-glycerol 3-phosphate (lysophosphatidic acid or LysoPA). The resulting compound reacts with an acyl-CoA via lysophosphatidate acyltransferase, resulting in the release of a phosphatidic acid (PA or 1,2-diacyl-sn-glycerol 3-phosphate). Phosphatidic acid is transported to the mitochondrial outer membrane. Once in, it gets transported into the mitochondrial inner membrane. The phosphatidic acid reacts with cytidine triphosphate through a phosphatidate cytidyltransferase resulting in the release of a CDP-diacylglycerol (CDP-DG). The resulting compound reacts with a glycerol 3-phosphate through a CDP-diacylglycerol-glycerol-3-phosphate 3-phosphatidyltransferase resulting in the release of cytidine monophosphate and phosphatidylglycerophosphate (PGP). PGP reacts with phosphatidylglycerophosphatase GEP4 resulting in the release of phosphatidylglycerol (PG). PG reacts with a CDP-DG through a cardiolipin synthase resulting in the release of CL and cytidine monophosphate. Cardiolipin remodelling begins with the removal of an acyl chain to form 1-monolysocardiolipin (1-MLCL) via the lipase Cld1p. This is followed by the enzyme Taz1p transferring an acyl chain from a phospholipid (e.g. phosphatidylcholine) to reform cardiolipin.

Reactions:
1. Hydrogen Ion + Glycerone phosphate + NADPH => NADP + Glycerol 3-phosphate
2. (2E)-Hexadecenoyl-CoA + Glycerol 3-phosphate => Coenzyme A + 1-palmitoylglycerol 3-phosphate; catalyst: Glycerol-3-phosphate O-acyltransferase (GPT2, SCT1)
3. Palmityl-CoA + 1-palmitoylglycerol 3-phosphate => Coenzyme A + PA(12:0/18:0); catalyst: oleoyl-CoA: lysophosphatidate acyltransferase (LOA1, ALE1, TGL4, SLC1, TGL5)
4. Transport: PA(12:0/18:0) [Endoplasmic Reticulum] => PA(12:0/18:0) [Mitochondrial Outer Membrane]; transporter: ERMES COMPLEX (MMM1, MDM12, MDM10, MDM34)
5. Transport: PA(12:0/18:0) [Mitochondrial Outer Membrane] => PA(12:0/18:0) [Inner Membrane]; transporter: Ups1/Mdm35p heterodimer (UPS1, MDM35)
6. PA(12:0/18:0) + Cytidine triphosphate + Hydrogen Ion => CDP-DG(12:0/18:0) + Pyrophosphate; catalyst: Phosphatidate cytidylyltransferase (CDS1, TAM41); EC 2.7.7.41
7. CDP-DG(12:0/18:0) + Glycerol 3-phosphate => Cytidine monophosphate + Hydrogen Ion + PGP(12:0/18:0); catalyst: CDP-diacylglycerol--glycerol-3-phosphate 3-phosphatidyltransferase (PGS1); EC 2.7.8.5
8. Water + PGP(12:0/18:0) => PG(12:0/18:0) + Phosphate; catalyst: Phosphatidylglycerophosphatase GEP4, mitochondrial (GEP4); EC 3.1.3.27
9. CDP-DG(18:1(11Z)/24:0) + PG(12:0/18:0) => Cytidine monophosphate + Hydrogen Ion + CL(12:0/18:0/18:1(11Z)/24:0); catalyst: Cardiolipin synthase (CMP-forming) (CRD1); EC 2.7.8.41
10. CL(12:0/18:0/18:1(11Z)/24:0) => CL(12:0/18:0/18:1(11Z)/24:0) (the change is not specified)
11. CL(12:0/18:0/18:1(11Z)/24:0) => 1-MLCL(0:0/16:0/16:0/16:0); catalyst: lipase Cldp1 (CENPK1137D_3078)
12. 1-MLCL(0:0/16:0/16:0/16:0) => 2-MLCL(16:0/16:0/16:0/0:0)
13. 2-MLCL(16:0/16:0/16:0/0:0) => 2-MLCL(16:0/16:0/16:0/0:0) (the change is not specified)
14. 2-MLCL(16:0/16:0/16:0/0:0) => CL(12:0/18:0/18:1(11Z)/24:0); catalyst: transacylase Taz1p (CENPK1137D_1833)

Proteins:
Glycerol-3-phosphate O-acyltransferase 2 (GPT2, P36148); Glycerol-3-phosphate O-acyltransferase 1 (SCT1, P32784); acyl-CoA:lyso-phospholipid acyltransferase (ALE1, Q08548); Probable 1-acyl-sn-glycerol-3-phosphate acyltransferase (SLC1, P33333); Lipase 4 (TGL4, P36165); Lysophosphatidic acid:oleoyl-CoA acyltransferase 1 (LOA1, Q06508); Lipase 5 (TGL5, Q12043); CDP-diacylglycerol--glycerol-3-phosphate 3-phosphatidyltransferase (PGS1, P25578); Phosphatidate cytidylyltransferase, mitochondrial (TAM41, P53230); Phosphatidylglycerophosphatase GEP4, mitochondrial (GEP4, P38812); Protein UPS1, mitochondrial (UPS1, Q05776); Mitochondrial distribution and morphology protein 34 (MDM34, P53083); Phosphatidate cytidylyltransferase (CDS1, P38221); Mitochondrial distribution and morphology protein 35 (MDM35, O60200); Maintenance of mitochondrial morphology protein 1 (MMM1, P41800); Mitochondrial distribution and morphology protein 10 (MDM10, P18409); Mitochondrial distribution and morphology protein 12 (MDM12, Q92328); Cardiolipin synthase (CMP-forming) (CRD1, Q07560); lipase Cldp1 (CENPK1137D_3078, N1P9W4); transacylase Taz1p (CENPK1137D_1833, N1NWI7)

Metabolites:
(2E)-Hexadecenoyl-CoA; 1-MLCL(0:0/16:0/16:0/16:0); 1-palmitoylglycerol 3-phosphate; 2-MLCL(16:0/16:0/16:0/0:0); CDP-DG(12:0/18:0); CDP-DG(18:1(11Z)/24:0); CL(12:0/18:0/18:1(11Z)/24:0); Coenzyme A; Cytidine monophosphate; Cytidine triphosphate; Glycerol 3-phosphate; Glycerone phosphate; Hydrogen Ion; NADP; NADPH; PA(12:0/18:0); PG(12:0/18:0); PGP(12:0/18:0); Palmityl-CoA; Phosphate; Pyrophosphate; Water

References:
PMID 8196651, PMID 7961476, PMID 15210723, PMID 7476212, PMID 8789261, PMID 9169874, PMID 11544256, PMID 8196765, PMID 24374639, PMID 7608137, PMID 1332308, PMID 8972579, PMID 8203164